Diaphorobacter-nitroreducens (paromita98/RECONSTRUCTION-OF-GENOME-SCALE-METABOLIC-MODEL): adenine salvage
Organism: Diaphorobacter nitroreducens
10 reactions and 2 genes.

- H2O + H+ + Adenine → NH3 + HYXN in the cytosol. Adenine aminohydrolase (EC 3.5.4.2), encoded by NZ_CP016278_1_340895_341827.
- PRPP + HYXN → PPi + H+ + IMP in the cytosol. IMP:diphosphate phospho-D-ribosyltransferase (EC 2.4.2.8), no gene assigned.
- Adenine + PRPP → PPi + H+ + AMP in the cytosol. AMP:diphosphate phospho-D-ribosyltransferase (EC 2.4.2.7), encoded by NZ_CP016278_1_3253742_3253203.
- PRPP + Guanine → PPi + H+ + GMP in the cytosol. GMP:diphosphate 5-phospho-alpha-D-ribosyltransferase (EC 2.4.2.7), encoded by NZ_CP016278_1_3253742_3253203.
- PRPP + XAN → PPi + H+ + XMP in the cytosol. XMP:pyrophosphate phosphoribosyltransferase (EC 2.4.2.8), no gene assigned.
- PRPP + 5-Amino-4-imidazolecarboxyamide → PPi + H+ + AICAR in the cytosol. 1-(5'-Phosphoribosyl)-5-amino-4-imidazolecarboxamide:pyrophosphate phosphoribosyltransferase (EC 2.4.2.7), encoded by NZ_CP016278_1_3253742_3253203.
- PPi + H+ + AICAR ⇌ PRPP + C04051 in the cytosol. adenine phosphoribosyltransferase (EC 2.4.2.7), encoded by NZ_CP016278_1_3253742_3253203.
- PRPP + Mercaptopurine ⇌ PPi + 6-Thioinosine 5'-monophosphate in the cytosol. 6-thioinosine 5'-monophosphate:diphosphate phospho-D-ribosyltransferase (EC 2.4.2.8), no gene assigned.
- PRPP + 6-Methylmercaptopurine → PPi + 6-Methylthioinosine-5'-monophosphate in the cytosol. 6-methylthiopurine 5'-monophosphate ribonucleotide:diphosphate phospho-D-ribosyltransferase (EC 2.4.2.8), no gene assigned.
- PRPP + Thioguanine ⇌ PPi + 6-Thioguanosine monophosphate in the cytosol. 6-thioguanosine monophosphate:diphosphate phospho-D-ribosyltransferase (EC 2.4.2.8), no gene assigned.